One subsystem of Mergem of model_cgriseus translated to metanetx (mergem v1.1.0) (natJimenez/eukaryo_methods), a genome-scale metabolic model of an organism or community that the file does not name: 20 reactions and 28 genes.
The model file names no subsystems; reactions are grouped by the subsystem or pathway that their identifiers have in BiGG, VMH, KEGG or MetaCyc, so a group may be only a fragment of its pathway.

reaction | equation | compartment | EC | gene rule | PMID
trans-3-Chloro-2-propene-1-ol + NAD+ <=> trans-3-Chloroallyl aldehyde + NADH + H+ | trans-3-Chloro-2-propene-1-ol + NAD+ ⇌ trans-3-Chloroallyl aldehyde + NADH + H+ | extracellular | 1.1.1.1 | EGW14413_1 or EGW15111_1 or EGV91949_1 or EGW03288_1 or EGW15117_1 or EGW03289_1 or EGW12439_1 | -
Trichloroethanol <=> Chloral | Trichloroethanol ⇌ Chloral | cytoplasmic | - | - | -
cis-3-Chloroallyl aldehyde + H2O <=> cis-3-Chloroacrylic acid + 2 H+ | cis-3-Chloroallyl aldehyde + H2O ⇌ 2 H+ + cis-3-Chloroacrylic acid | mitochondria | 1.2.1.3 | EGW07431_1 or EGW12364_1 or EGW07916_1 or EGV93843_1 or EGW14282_1 or EGW04004_1 or EGW06556_1 or EGV92911_1 or I79_000309 or EGW02516_1 or I79_000170 or EGW01285_1 or EGW02517_1 or EGW14239_1 or EGW01286_1 | -
TCE epoxide <=> Glyoxylate | TCE epoxide ⇌ Glyoxylate | cytoplasmic | - | - | -
Chloroacetaldehyde + NAD+ + H2O <=> Chloroacetic acid + NADH + H+ | Chloroacetaldehyde + NAD+ + H2O ⇌ Chloroacetic acid + NADH + H+ | cytoplasmic | 1.2.1.3 | EGW02516_1 or EGV93843_1 or I79_000309 or EGW01286_1 or EGW14239_1 or EGW04004_1 or EGV92911_1 or EGW02517_1 or I79_000170 or EGW07916_1 or EGW14282_1 or EGW07431_1 or EGW12364_1 or EGW06556_1 or EGW01285_1 | -
cis-3-Chloro-2-propene-1-ol + NAD+ <=> cis-3-Chloroallyl aldehyde + NADH + H+ | cis-3-Chloro-2-propene-1-ol + NAD+ ⇌ cis-3-Chloroallyl aldehyde + NADH + H+ | cytoplasmic | 1.1.1.1 | EGW03288_1 or EGV91949_1 or EGW03289_1 or EGW15111_1 or EGW12439_1 or EGW14413_1 or EGW15117_1 | -
cis-3-Chloroallyl aldehyde + H2O <=> cis-3-Chloroacrylic acid + 2 H+ | cis-3-Chloroallyl aldehyde + H2O ⇌ cis-3-Chloroacrylic acid + 2 H+ | cytoplasmic | 1.2.1.3 | EGW06556_1 or EGW02517_1 or EGW01285_1 or EGW12364_1 or EGW14282_1 or EGW07431_1 or EGV93843_1 or I79_000309 or I79_000170 or EGW07916_1 or EGW14239_1 or EGW01286_1 or EGW02516_1 or EGW04004_1 or EGV92911_1 | -
Ethylene oxide + H2O <=> Ethylene glycol | Ethylene oxide + H2O ⇌ Ethylene glycol | cytoplasmic | 3.3.2.10 | EGW05787_1 or EGW02175_1 or EGV95481_1 or EGW08381_1 or EGV95313_1 or EGW07957_1 | -
TCE epoxide <=> CO | TCE epoxide ⇌ CO | cytoplasmic | - | - | -
Chloroacetaldehyde + NAD+ + H2O <=> Chloroacetic acid + NADH + H+ | Chloroacetaldehyde + H2O + NAD+ ⇌ H+ + Chloroacetic acid + NADH | mitochondria | 1.2.1.3 | EGW14282_1 or EGW04004_1 or EGW02516_1 or EGV92911_1 or EGW01285_1 or EGW07916_1 or EGW02517_1 or EGW07431_1 or I79_000309 or EGW01286_1 or EGW12364_1 or EGW06556_1 or EGV93843_1 or EGW14239_1 or I79_000170 | -
TCE epoxide <=> Dichloroacetate | TCE epoxide ⇌ Dichloroacetate | cytoplasmic | - | - | -
trans-3-Chloro-2-propene-1-ol + NAD+ <=> trans-3-Chloroallyl aldehyde + NADH + H+ | NAD+ + trans-3-Chloro-2-propene-1-ol ⇌ trans-3-Chloroallyl aldehyde + NADH + H+ | cytoplasmic | 1.1.1.1 | EGW03289_1 or EGW15117_1 or EGW14413_1 or EGV91949_1 or EGW12439_1 or EGW15111_1 or EGW03288_1 | -
trans-3-Chloroallyl aldehyde + H2O <=> trans-3-Chloroacrylic acid + 2 H+ | trans-3-Chloroallyl aldehyde + H2O ⇌ trans-3-Chloroacrylic acid + 2 H+ | cytoplasmic | 1.2.1.3 | I79_000309 or EGV93843_1 or EGW12364_1 or EGV92911_1 or EGW06556_1 or EGW01286_1 or EGW02517_1 or EGW02516_1 or EGW04004_1 or EGW07431_1 or EGW01285_1 or EGW07916_1 or I79_000170 or EGW14239_1 or EGW14282_1 | -
trans-3-Chloroallyl aldehyde + H2O <=> trans-3-Chloroacrylic acid + 2 H+ | trans-3-Chloroallyl aldehyde + H2O ⇌ 2 H+ + trans-3-Chloroacrylic acid | peroxisome | 1.2.1.3 | EGW14239_1 or EGV92911_1 or EGW02517_1 or EGW06556_1 or EGW07916_1 or EGW01285_1 or EGW02516_1 or EGV93843_1 or I79_000170 or EGW01286_1 or EGW14282_1 or EGW12364_1 or EGW04004_1 or I79_000309 or EGW07431_1 | -
TCE epoxide <=> Formate | TCE epoxide ⇌ Formate | cytoplasmic | - | - | -
Ethylene oxide + H2O <=> Ethylene glycol | H2O + Ethylene oxide ⇌ Ethylene glycol | peroxisome | 3.3.2.10 | EGW05787_1 or EGV95313_1 or EGW07957_1 or EGV95481_1 or EGW02175_1 or EGW08381_1 | -
cis-3-Chloro-2-propene-1-ol + NAD+ <=> cis-3-Chloroallyl aldehyde + NADH + H+ | NAD+ + cis-3-Chloro-2-propene-1-ol ⇌ NADH + cis-3-Chloroallyl aldehyde + H+ | extracellular | 1.1.1.1 | EGV91949_1 or EGW15117_1 or EGW14413_1 or EGW03289_1 or EGW03288_1 or EGW12439_1 or EGW15111_1 | -
Chloroacetaldehyde + NAD+ + H2O <=> Chloroacetic acid + NADH + H+ | NAD+ + Chloroacetaldehyde + H2O ⇌ NADH + Chloroacetic acid + H+ | peroxisome | 1.2.1.3 | EGW07431_1 or EGW06556_1 or EGV92911_1 or EGW01286_1 or EGW02517_1 or EGW07916_1 or EGW14239_1 or EGW04004_1 or EGW14282_1 or EGV93843_1 or EGW01285_1 or I79_000309 or EGW12364_1 or I79_000170 or EGW02516_1 | -
cis-3-Chloroallyl aldehyde + H2O <=> cis-3-Chloroacrylic acid + 2 H+ | H2O + cis-3-Chloroallyl aldehyde ⇌ cis-3-Chloroacrylic acid + 2 H+ | peroxisome | 1.2.1.3 | EGW02517_1 or EGW07916_1 or EGW02516_1 or EGW06556_1 or EGW01286_1 or EGW04004_1 or EGW14282_1 or EGV93843_1 or EGW14239_1 or EGV92911_1 or I79_000170 or EGW12364_1 or EGW01285_1 or I79_000309 or EGW07431_1 | -
trans-3-Chloroallyl aldehyde + H2O <=> trans-3-Chloroacrylic acid + 2 H+ | H2O + trans-3-Chloroallyl aldehyde ⇌ trans-3-Chloroacrylic acid + 2 H+ | mitochondria | 1.2.1.3 | I79_000309 or EGV93843_1 or EGW01286_1 or EGW14239_1 or EGW07431_1 or EGW07916_1 or EGW01285_1 or I79_000170 or EGW02517_1 or EGW06556_1 or EGW14282_1 or EGV92911_1 or EGW02516_1 or EGW12364_1 or EGW04004_1 | -

Genes: EGW14413_1, EGW15111_1, EGV91949_1, EGW03288_1, EGW15117_1, EGW03289_1, EGW12439_1, EGW07431_1, EGW12364_1, EGW07916_1, EGV93843_1, EGW14282_1, EGW04004_1, EGW06556_1, EGV92911_1, I79_000309, EGW02516_1, I79_000170, EGW01285_1, EGW02517_1, EGW14239_1, EGW01286_1, EGW05787_1, EGW02175_1, EGV95481_1, EGW08381_1, EGV95313_1, EGW07957_1

Subsystem: Chloroalkane and chloroalkene degradation